Nitrogen metabolism in an organism or community that the file does not name
Subsystem of SRR9220002.asm1 (Gibbons-Lab/2021_microbiome_course_data), a genome-scale metabolic model of an organism or community that the file does not name. It holds 6 reactions and 4 genes.
The model file names no subsystems; reactions are grouped by the subsystem or pathway that their identifiers have in BiGG, VMH, KEGG or MetaCyc, so a group may be only a fragment of its pathway.

1. Allantoinase, EC 3.5.2.5
   Allantoin + H2O => Allantoate + H+  (cytosol)
   Genes: k141_28_339

2. Carboxylic acid dissociation
   CO2 + H2O <=> Carbonic acid  (cytosol)
   Genes: k141_21_46

3. Nitrite Reductase (Ubiquinole-8, periplasm)
   2 H+ [periplasm] + Nitrite [periplasm] + 3 Ubiquinol-8 [cytosol] => 2 H2O [periplasm] + Ammonium [periplasm] + 3 Ubiquinone-8 [cytosol]

4. Ureidoglycolate hydrolase, EC 3.5.1.116, 3.5.3.19
   H2O + 2 H+ + (-)-Ureidoglycolate => CO2 + Glyoxylate + 2 Ammonium  (cytosol)

5. Glutamate dehydrogenase (NAD), EC 1.4.1.2, 1.4.1.3, 1.4.1.4
   L-Glutamate + H2O + Nicotinamide adenine dinucleotide <=> 2-Oxoglutarate + 2 H+ + Nicotinamide adenine dinucleotide - reduced + Ammonia  (cytosol)
   Genes: k141_21_40

6. L-glutamate ferredoxin oxidoreductase, EC 1.4.7.1
   2-Oxoglutarate + 2 Reduced ferredoxin + L-Glutamine + 2 H+ => 2 Oxidized ferredoxin + 2 L-Glutamate  (cytosol)
   Genes: k141_28_327

Genes: k141_28_339, k141_21_40, k141_28_327, k141_21_46